AGORA2 Ruminococcus torques ATCC 27756: Arginine and proline metabolism
Organism: Ruminococcus torques ATCC 27756
10 reactions and 12 genes.

1. acetylglutamate kinase (ACGK), EC 2.7.2.8
   N-acetyl-L-glutamate(2-) + ATP => N-acetyl-L-gamma-glutamyl phosphate(3-) + ADP  (cytosol)
   Genes: 411460.6.630_2.peg or 411460.6.636_19_1.peg
   MetaNetX MNXR382

2. N-acetylornithine carbamoyltransferase (ACOCT), EC 2.1.3.9
   N(2)-acetyl-L-ornithine + Carbamoyl phosphate => N-Acetyl-L-citrulline + phosphate  (cytosol)
   Genes: 411460.6.peg.1832
   MetaNetX MNXR8742

3. acetylornithine transaminase (ACOTA), EC 2.6.1.11
   N(2)-acetyl-L-ornithine + 2-Oxoglutarate <=> 2-acetamido-5-oxopentanoate + L-glutamate  (cytosol)
   Genes: 411460.6.629_7.peg
   MetaNetX MNXR30610

4. glutamate 5-kinase (GLU5K), EC 2.7.2.11
   ATP + L-glutamate => ADP + L-Glutamate 5-phosphate  (cytosol)
   Genes: 411460.6.583.peg
   MetaNetX MNXR32778

5. Glutamate-5-semialdehyde dehydrogenase, reversible (G5SDr), EC 1.2.1.41
   L-Glutamate 5-phosphate + H+ + NADPH <=> L-Glutamate 5-semialdehyde + NADP+ + phosphate  (cytosol)
   Genes: 411460.6.620.peg
   MetaNetX MNXR2454

6. arginine decarboxylase (ARGDC), EC 4.1.1.19
   L-arginine + H+ => agmatinium(2+) + CO2  (cytosol)
   Genes: 411460.6.peg.965
   MetaNetX MNXR778

7. L-Erythro-4-Hydroxyglutamate:2-Oxoglutarate Aminotransferase (EHGLAT), EC 2.6.1.1
   2-Oxoglutarate + erythro-4-hydroxy-L-glutamate(1-) => 4-hydroxy-2-oxoglutarate(2-) + L-glutamate  (cytosol)
   Genes: 411460.6.peg.2547 or 411460.6.peg.791 or 411460.6.peg.866
   MetaNetX MNXR33771

8. 2-dehydro-3-deoxy-phosphogluconate aldolase (DDPGA), EC 4.1.2.14
   4-hydroxy-2-oxoglutarate(2-) <=> glyoxylate + Pyruvate  (cytosol)
   Genes: 411460.6.peg.626
   MetaNetX MNXR1487

9. L-ProlineNADP+ 5-oxidoreductase (P5CRyr), EC 1.5.1.2
   NADP+ + L-proline <=> 1-Pyrroline-5-carboxylate + 2 H+ + NADPH  (cytosol)
   Genes: 411460.6.peg.2152
   MetaNetX MNXR7299

10. L-ProlineNAD+ 5-Oxidoreductase (PRO1x), EC 1.5.1.2, 1.5.99.8
   NAD+ + L-proline => 1-Pyrroline-5-carboxylate + 2 H+ + NADH  (cytosol)
   Genes: 411460.6.peg.2152
   Rhea 14108; KEGG R01248; MetaNetX MNXR102303